Fatty acid degradation - Actinoplanes sp. NBRC 14428
KEGG pathway actr00071
Organism: Actinoplanes sp. NBRC 14428 (Prokaryotes > Bacteria > Actinomycetota > Actinoplanes)
Derived from the reference map by orthology, which does not show that the pathway is active here.
Class: Metabolism > Lipid metabolism

[beta-Oxidation (module M00087, partly present)]
Step 1: Palmitoyl-CoA => trans-Hexadec-2-enoyl-CoA. Palmitoyl-CoA + FAD <=> trans-Hexadec-2-enoyl-CoA + FADH2 (R01279, EC 1.3.8.7). Catalysed by acyl-CoA dehydrogenase: acd_2 (Asp14428_55850), acd_3 (Asp14428_55980).
Step 2: trans-Hexadec-2-enoyl-CoA <=> (S)-3-Hydroxyhexadecanoyl-CoA. (S)-3-Hydroxyhexadecanoyl-CoA <=> trans-Hexadec-2-enoyl-CoA + H2O (R04738, EC 4.2.1.17). Catalysed by enoyl-CoA hydratase: Asp14428_57930, paaG_4 (Asp14428_60200).
Step 3: (S)-3-Hydroxyhexadecanoyl-CoA <=> 3-Oxopalmitoyl-CoA. Reaction R04737. No gene is listed for this step.
Step 4: 3-Oxopalmitoyl-CoA <=> Tetradecanoyl-CoA + Acetyl-CoA. Tetradecanoyl-CoA + Acetyl-CoA <=> CoA + 3-Oxopalmitoyl-CoA (R03991, EC 2.3.1.16). Catalysed by acetyl-CoA acyltransferase: fadA_1 (Asp14428_15070), fadA_2 (Asp14428_48440), fadA_3 (Asp14428_63930).
Step 5: Tetradecanoyl-CoA => trans-Tetradec-2-enoyl-CoA. Tetradecanoyl-CoA + FAD <=> trans-Tetradec-2-enoyl-CoA + FADH2 (R03990, EC 1.3.8.7). Catalysed by acyl-CoA dehydrogenase: acd_2, acd_3.
Step 6: trans-Tetradec-2-enoyl-CoA <=> (S)-3-Hydroxytetradecanoyl-CoA. (S)-3-Hydroxytetradecanoyl-CoA <=> trans-Tetradec-2-enoyl-CoA + H2O (R04740, EC 4.2.1.17). Catalysed by enoyl-CoA hydratase: Asp14428_57930, paaG_4.
Step 7: (S)-3-Hydroxytetradecanoyl-CoA <=> 3-Oxotetradecanoyl-CoA. Reaction R04739. No gene is listed for this step.
Step 8: 3-Oxotetradecanoyl-CoA <=> Lauroyl-CoA + Acetyl-CoA. Lauroyl-CoA + Acetyl-CoA <=> CoA + 3-Oxotetradecanoyl-CoA (R03858, EC 2.3.1.16). Catalysed by acetyl-CoA acyltransferase: fadA_1, fadA_2, fadA_3.
Step 9: Lauroyl-CoA => 2-trans-Dodecenoyl-CoA. Lauroyl-CoA + FAD <=> 2-trans-Dodecenoyl-CoA + FADH2 (R03857, EC 1.3.8.7). Catalysed by acyl-CoA dehydrogenase: acd_2, acd_3.
Step 10: 2-trans-Dodecenoyl-CoA <=> (S)-3-Hydroxydodecanoyl-CoA. (S)-3-Hydroxydodecanoyl-CoA <=> 2-trans-Dodecenoyl-CoA + H2O (R04170, EC 4.2.1.17). Catalysed by enoyl-CoA hydratase: Asp14428_57930, paaG_4.
Step 11: (S)-3-Hydroxydodecanoyl-CoA <=> 3-Oxododecanoyl-CoA. Reaction R04741. No gene is listed for this step.
Step 12: 3-Oxododecanoyl-CoA <=> Decanoyl-CoA + Acetyl-CoA. Decanoyl-CoA + Acetyl-CoA <=> CoA + 3-Oxododecanoyl-CoA (R04742, EC 2.3.1.16). Catalysed by acetyl-CoA acyltransferase: fadA_1, fadA_2, fadA_3.
Step 13: Decanoyl-CoA => trans-Dec-2-enoyl-CoA. Decanoyl-CoA + FAD <=> trans-Dec-2-enoyl-CoA + FADH2 (R04754, EC 1.3.8.7). Catalysed by acyl-CoA dehydrogenase: acd_2, acd_3.
Step 14: trans-Dec-2-enoyl-CoA <=> (S)-Hydroxydecanoyl-CoA. (S)-Hydroxydecanoyl-CoA <=> trans-Dec-2-enoyl-CoA + H2O (R04744, EC 4.2.1.17). Catalysed by enoyl-CoA hydratase: Asp14428_57930, paaG_4.
Step 15: (S)-Hydroxydecanoyl-CoA <=> 3-Oxodecanoyl-CoA. Reaction R04743. No gene is listed for this step.
Step 16: 3-Oxodecanoyl-CoA <=> Octanoyl-CoA + Acetyl-CoA. Octanoyl-CoA + Acetyl-CoA <=> CoA + 3-Oxodecanoyl-CoA (R03778, EC 2.3.1.16). Catalysed by acetyl-CoA acyltransferase: fadA_1, fadA_2, fadA_3.
Step 17: Octanoyl-CoA => trans-Oct-2-enoyl-CoA. Octanoyl-CoA + FAD <=> trans-Oct-2-enoyl-CoA + FADH2 (R03777, EC 1.3.8.7). Catalysed by acyl-CoA dehydrogenase: acd_2, acd_3.
Step 18: trans-Oct-2-enoyl-CoA <=> (S)-3-Hydroxyoctanoyl-CoA. (S)-3-Hydroxyoctanoyl-CoA <=> trans-Oct-2-enoyl-CoA + H2O (R04746, EC 4.2.1.17). Catalysed by enoyl-CoA hydratase: Asp14428_57930, paaG_4.
Step 19: (S)-3-Hydroxyoctanoyl-CoA <=> 3-Oxooctanoyl-CoA. Reaction R04745. No gene is listed for this step.
Step 20: 3-Oxooctanoyl-CoA <=> Hexanoyl-CoA + Acetyl-CoA. Hexanoyl-CoA + Acetyl-CoA <=> CoA + 3-Oxooctanoyl-CoA (R04747, EC 2.3.1.16). Catalysed by acetyl-CoA acyltransferase: fadA_1, fadA_2, fadA_3.
Step 21: Hexanoyl-CoA => trans-Hex-2-enoyl-CoA. Hexanoyl-CoA + FAD <=> trans-Hex-2-enoyl-CoA + FADH2 (R04751, EC 1.3.8.7). Catalysed by acyl-CoA dehydrogenase: acd_2, acd_3.
Step 22: trans-Hex-2-enoyl-CoA <=> (S)-Hydroxyhexanoyl-CoA. (S)-Hydroxyhexanoyl-CoA <=> trans-Hex-2-enoyl-CoA + H2O (R04749, EC 4.2.1.17). Catalysed by enoyl-CoA hydratase: Asp14428_57930, paaG_4.
Step 23: (S)-Hydroxyhexanoyl-CoA <=> 3-Oxohexanoyl-CoA. Reaction R04748. No gene is listed for this step.
Step 24: 3-Oxohexanoyl-CoA <=> Butanoyl-CoA + Acetyl-CoA. Acetyl-CoA + Butanoyl-CoA <=> CoA + 3-Oxohexanoyl-CoA (R01177, EC 2.3.1.16, 2.3.1.9). Catalysed by acetyl-CoA C-acetyltransferase: Asp14428_36410, Asp14428_59950; acetyl-CoA acyltransferase: fadA_1, fadA_2, fadA_3.
Step 25: Butanoyl-CoA => Crotonoyl-CoA. Butanoyl-CoA + FAD <=> FADH2 + Crotonoyl-CoA (R01175, EC 1.3.8.7). Catalysed by acyl-CoA dehydrogenase: acd_2, acd_3.
Step 26: Crotonoyl-CoA <=> (S)-3-Hydroxybutanoyl-CoA. (S)-3-Hydroxybutanoyl-CoA <=> Crotonoyl-CoA + H2O (R03026, EC 4.2.1.17). Catalysed by enoyl-CoA hydratase: Asp14428_57930, paaG_4.
Step 27: (S)-3-Hydroxybutanoyl-CoA <=> Acetoacetyl-CoA. Reaction R01975. No gene is listed for this step.
Step 28: Acetoacetyl-CoA <=> Acetyl-CoA. 2 Acetyl-CoA <=> CoA + Acetoacetyl-CoA (R00238, EC 2.3.1.16, 2.3.1.9). Catalysed by acetyl-CoA C-acetyltransferase: Asp14428_36410, Asp14428_59950; acetyl-CoA acyltransferase: fadA_1, fadA_2, fadA_3.

[Further reactions]
  Hexadecanoic acid <=> Palmitoyl-CoA. ATP + Hexadecanoic acid + CoA <=> AMP + Palmitoyl-CoA + Diphosphate (R01280, EC 6.2.1.3). Catalysed by long-chain-fatty-acid---CoA ligase: fadD_2 (Asp14428_79590), Asp14428_24910, fadD_1 (Asp14428_53370), Asp14428_55840.
  Glutaryl-CoA => Crotonoyl-CoA. Glutaryl-CoA + FAD <=> FADH2 + Crotonoyl-CoA + CO2 (R02487, EC 1.3.8.6). Catalysed by glutaryl-CoA dehydrogenase: Asp14428_42260.
  Primary alcohol <=> Aldehyde. Primary alcohol + NAD+ <=> Aldehyde + NADH + H+ (R00623, EC 1.1.1.1). Catalysed by alcohol dehydrogenase: Asp14428_17540; S-(hydroxymethyl)glutathione dehydrogenase / alcohol dehydrogenase: Asp14428_55880; acetaldehyde dehydrogenase / alcohol dehydrogenase: adhE (Asp14428_37220); alcohol dehydrogenase, propanol-preferring: Asp14428_08520.
  Aldehyde <=> Fatty acid. Aldehyde + NAD+ + H2O <=> Fatty acid + NADH + H+ (R00631, EC 1.2.1.3). Catalysed by aldehyde dehydrogenase (NAD+): Asp14428_54810, Asp14428_55870, Asp14428_67020.

[Modules complete in this genome]
  beta-Oxidation, acyl-CoA synthesis (M00086)
